A KEGG organism pathway
Organism: Nautilia sp. PV-1 (Prokaryotes > Bacteria > Campylobacterota > Nautilia)
Genes are placed on KEGG's reference pathway by orthology. The organism may not use every step.

## Reaction sequence 1
1) Acetyl-[acyl-carrier protein] + Malonyl-[acyl-carrier protein] => Acetoacetyl-[acp]. Acetyl-[acyl-carrier protein] + Malonyl-[acyl-carrier protein] <=> Acetoacetyl-[acp] + CO2 + Acyl-carrier protein (R04355, EC 2.3.1.179). Catalysed by 3-oxoacyl-[acyl-carrier-protein] synthase II: C3L23_01500.
2) Acetoacetyl-[acp] => (3R)-3-Hydroxybutanoyl-[acyl-carrier protein]. (3R)-3-Hydroxybutanoyl-[acyl-carrier protein] + NADP+ <=> Acetoacetyl-[acp] + NADPH + H+ (R04533, EC 1.1.1.100). Catalysed by 3-oxoacyl-[acyl-carrier protein] reductase: C3L23_01490.
3) (3R)-3-Hydroxybutanoyl-[acyl-carrier protein] => But-2-enoyl-[acyl-carrier protein]. (3R)-3-Hydroxybutanoyl-[acyl-carrier protein] <=> But-2-enoyl-[acyl-carrier protein] + H2O (R04428, EC 4.2.1.59). Catalysed by 3-hydroxyacyl-[acyl-carrier-protein] dehydratase: fabZ (C3L23_00195).
4) But-2-enoyl-[acyl-carrier protein] => Butyryl-[acp]. Butyryl-[acp] + NAD+ <=> But-2-enoyl-[acyl-carrier protein] + NADH + H+ (R04429, EC 1.3.1.9). Catalysed by enoyl-[acyl-carrier protein] reductase I: C3L23_02455. Alternatively: Butyryl-[acp] + NADP+ <=> But-2-enoyl-[acyl-carrier protein] + NADPH + H+ (R04430, EC 1.3.1.10). Catalysed by enoyl-[acyl-carrier protein] reductase I: C3L23_02455.
5) Butyryl-[acp] + Malonyl-[acyl-carrier protein] => 3-Oxohexanoyl-[acp]. Butyryl-[acp] + Malonyl-[acyl-carrier protein] <=> 3-Oxohexanoyl-[acp] + CO2 + Acyl-carrier protein (R04952, EC 2.3.1.179). Catalysed by 3-oxoacyl-[acyl-carrier-protein] synthase II: C3L23_01500.
6) 3-Oxohexanoyl-[acp] => (3R)-3-Hydroxyhexanoyl-[acyl-carrier protein]. (3R)-3-Hydroxyhexanoyl-[acyl-carrier protein] + NADP+ <=> 3-Oxohexanoyl-[acp] + NADPH + H+ (R04953, EC 1.1.1.100). Catalysed by 3-oxoacyl-[acyl-carrier protein] reductase: C3L23_01490.
7) (3R)-3-Hydroxyhexanoyl-[acyl-carrier protein] => trans-Hex-2-enoyl-[acp]. (3R)-3-Hydroxyhexanoyl-[acyl-carrier protein] <=> trans-Hex-2-enoyl-[acp] + H2O (R04954, EC 4.2.1.59). Catalysed by 3-hydroxyacyl-[acyl-carrier-protein] dehydratase: fabZ.
8) trans-Hex-2-enoyl-[acp] => Hexanoyl-[acp]. Hexanoyl-[acp] + NAD+ <=> trans-Hex-2-enoyl-[acp] + NADH + H+ (R04955, EC 1.3.1.9). Catalysed by enoyl-[acyl-carrier protein] reductase I: C3L23_02455. Alternatively: Hexanoyl-[acp] + NADP+ <=> trans-Hex-2-enoyl-[acp] + NADPH + H+ (R04956, EC 1.3.1.10). Catalysed by enoyl-[acyl-carrier protein] reductase I: C3L23_02455.
9) Hexanoyl-[acp] + Malonyl-[acyl-carrier protein] => 3-Oxooctanoyl-[acp]. Hexanoyl-[acp] + Malonyl-[acyl-carrier protein] <=> 3-Oxooctanoyl-[acp] + CO2 + Acyl-carrier protein (R04957, EC 2.3.1.179). Catalysed by 3-oxoacyl-[acyl-carrier-protein] synthase II: C3L23_01500.
10) 3-Oxooctanoyl-[acp] => (3R)-3-Hydroxyoctanoyl-[acyl-carrier protein]. (3R)-3-Hydroxyoctanoyl-[acyl-carrier protein] + NADP+ <=> 3-Oxooctanoyl-[acp] + NADPH + H+ (R04536, EC 1.1.1.100). Catalysed by 3-oxoacyl-[acyl-carrier protein] reductase: C3L23_01490.
11) (3R)-3-Hydroxyoctanoyl-[acyl-carrier protein] => trans-Oct-2-enoyl-[acp]. (3R)-3-Hydroxyoctanoyl-[acyl-carrier protein] <=> trans-Oct-2-enoyl-[acp] + H2O (R04537, EC 4.2.1.59). Catalysed by 3-hydroxyacyl-[acyl-carrier-protein] dehydratase: fabZ.
12) trans-Oct-2-enoyl-[acp] => Octanoyl-[acp]. Octanoyl-[acp] + NAD+ <=> trans-Oct-2-enoyl-[acp] + NADH + H+ (R04958, EC 1.3.1.9). Catalysed by enoyl-[acyl-carrier protein] reductase I: C3L23_02455. Alternatively: Octanoyl-[acp] + NADP+ <=> trans-Oct-2-enoyl-[acp] + NADPH + H+ (R04959, EC 1.3.1.10). Catalysed by enoyl-[acyl-carrier protein] reductase I: C3L23_02455.
13) Octanoyl-[acp] + Malonyl-[acyl-carrier protein] => 3-Oxodecanoyl-[acp]. Octanoyl-[acp] + Malonyl-[acyl-carrier protein] <=> 3-Oxodecanoyl-[acp] + CO2 + Acyl-carrier protein (R04960, EC 2.3.1.179). Catalysed by 3-oxoacyl-[acyl-carrier-protein] synthase II: C3L23_01500.
14) 3-Oxodecanoyl-[acp] => (3R)-3-Hydroxydecanoyl-[acyl-carrier protein]. (3R)-3-Hydroxydecanoyl-[acyl-carrier protein] + NADP+ <=> 3-Oxodecanoyl-[acp] + NADPH (R04534, EC 1.1.1.100). Catalysed by 3-oxoacyl-[acyl-carrier protein] reductase: C3L23_01490.
15) (3R)-3-Hydroxydecanoyl-[acyl-carrier protein] => trans-Dec-2-enoyl-[acp]. (3R)-3-Hydroxydecanoyl-[acyl-carrier protein] <=> trans-Dec-2-enoyl-[acp] + H2O (R04535, EC 4.2.1.59). Catalysed by 3-hydroxyacyl-[acyl-carrier-protein] dehydratase: fabZ.
16) trans-Dec-2-enoyl-[acp] => Decanoyl-[acp]. Decanoyl-[acp] + NAD+ <=> trans-Dec-2-enoyl-[acp] + NADH + H+ (R04961, EC 1.3.1.9). Catalysed by enoyl-[acyl-carrier protein] reductase I: C3L23_02455. Alternatively: Decanoyl-[acp] + NADP+ <=> trans-Dec-2-enoyl-[acp] + NADPH + H+ (R04962, EC 1.3.1.10). Catalysed by enoyl-[acyl-carrier protein] reductase I: C3L23_02455.
17) Decanoyl-[acp] + Malonyl-[acyl-carrier protein] => 3-Oxododecanoyl-[acp]. Decanoyl-[acp] + Malonyl-[acyl-carrier protein] <=> 3-Oxododecanoyl-[acp] + CO2 + Acyl-carrier protein (R04963, EC 2.3.1.179). Catalysed by 3-oxoacyl-[acyl-carrier-protein] synthase II: C3L23_01500.
18) 3-Oxododecanoyl-[acp] => (3R)-3-Hydroxydodecanoyl-[acyl-carrier protein]. (3R)-3-Hydroxydodecanoyl-[acyl-carrier protein] + NADP+ <=> 3-Oxododecanoyl-[acp] + NADPH + H+ (R04964, EC 1.1.1.100). Catalysed by 3-oxoacyl-[acyl-carrier protein] reductase: C3L23_01490.
19) (3R)-3-Hydroxydodecanoyl-[acyl-carrier protein] => trans-Dodec-2-enoyl-[acp]. (3R)-3-Hydroxydodecanoyl-[acyl-carrier protein] <=> trans-Dodec-2-enoyl-[acp] + H2O (R04965, EC 4.2.1.59). Catalysed by 3-hydroxyacyl-[acyl-carrier-protein] dehydratase: fabZ.
20) trans-Dodec-2-enoyl-[acp] => Dodecanoyl-[acyl-carrier protein]. Dodecanoyl-[acyl-carrier protein] + NAD+ <=> trans-Dodec-2-enoyl-[acp] + NADH + H+ (R04724, EC 1.3.1.9). Catalysed by enoyl-[acyl-carrier protein] reductase I: C3L23_02455. Alternatively: Dodecanoyl-[acyl-carrier protein] + NADP+ <=> trans-Dodec-2-enoyl-[acp] + NADPH + H+ (R04725, EC 1.3.1.10). Catalysed by enoyl-[acyl-carrier protein] reductase I: C3L23_02455.
21) Dodecanoyl-[acyl-carrier protein] + Malonyl-[acyl-carrier protein] => 3-Oxotetradecanoyl-[acp]. Dodecanoyl-[acyl-carrier protein] + Malonyl-[acyl-carrier protein] <=> 3-Oxotetradecanoyl-[acp] + CO2 + Acyl-carrier protein (R04726, EC 2.3.1.179). Catalysed by 3-oxoacyl-[acyl-carrier-protein] synthase II: C3L23_01500.
22) 3-Oxotetradecanoyl-[acp] => (3R)-3-Hydroxytetradecanoyl-[acyl-carrier protein]. (3R)-3-Hydroxytetradecanoyl-[acyl-carrier protein] + NADP+ <=> 3-Oxotetradecanoyl-[acp] + NADPH + H+ (R04566, EC 1.1.1.100). Catalysed by 3-oxoacyl-[acyl-carrier protein] reductase: C3L23_01490.
23) (3R)-3-Hydroxytetradecanoyl-[acyl-carrier protein] => trans-Tetradec-2-enoyl-[acp]. (3R)-3-Hydroxytetradecanoyl-[acyl-carrier protein] <=> trans-Tetradec-2-enoyl-[acp] + H2O (R04568, EC 4.2.1.59). Catalysed by 3-hydroxyacyl-[acyl-carrier-protein] dehydratase: fabZ.
24) trans-Tetradec-2-enoyl-[acp] => Tetradecanoyl-[acp]. Tetradecanoyl-[acp] + NAD+ <=> trans-Tetradec-2-enoyl-[acp] + NADH + H+ (R04966, EC 1.3.1.9). Catalysed by enoyl-[acyl-carrier protein] reductase I: C3L23_02455. Alternatively: Tetradecanoyl-[acp] + NADP+ <=> trans-Tetradec-2-enoyl-[acp] + NADPH + H+ (R04967, EC 1.3.1.10). Catalysed by enoyl-[acyl-carrier protein] reductase I: C3L23_02455.
25) Tetradecanoyl-[acp] + Malonyl-[acyl-carrier protein] => 3-Oxohexadecanoyl-[acp]. Tetradecanoyl-[acp] + Malonyl-[acyl-carrier protein] <=> 3-Oxohexadecanoyl-[acp] + CO2 + Acyl-carrier protein (R04968, EC 2.3.1.179). Catalysed by 3-oxoacyl-[acyl-carrier-protein] synthase II: C3L23_01500.
26) 3-Oxohexadecanoyl-[acp] => (3R)-3-Hydroxypalmitoyl-[acyl-carrier protein]. (3R)-3-Hydroxypalmitoyl-[acyl-carrier protein] + NADP+ <=> 3-Oxohexadecanoyl-[acp] + NADPH + H+ (R04543, EC 1.1.1.100). Catalysed by 3-oxoacyl-[acyl-carrier protein] reductase: C3L23_01490.
27) (3R)-3-Hydroxypalmitoyl-[acyl-carrier protein] => trans-Hexadec-2-enoyl-[acp]. (3R)-3-Hydroxypalmitoyl-[acyl-carrier protein] <=> trans-Hexadec-2-enoyl-[acp] + H2O (R04544, EC 4.2.1.59). Catalysed by 3-hydroxyacyl-[acyl-carrier-protein] dehydratase: fabZ.
28) trans-Hexadec-2-enoyl-[acp] => Hexadecanoyl-[acp]. Hexadecanoyl-[acp] + NAD+ <=> trans-Hexadec-2-enoyl-[acp] + NADH + H+ (R04969, EC 1.3.1.9). Catalysed by enoyl-[acyl-carrier protein] reductase I: C3L23_02455. Alternatively: Hexadecanoyl-[acp] + NADP+ <=> trans-Hexadec-2-enoyl-[acp] + NADPH + H+ (R04970, EC 1.3.1.10). Catalysed by enoyl-[acyl-carrier protein] reductase I: C3L23_02455.

## Reaction sequence 2 (genes listed for only part of it)
1) Acetyl-CoA => Malonyl-CoA. ATP + Acetyl-CoA + HCO3- <=> ADP + Orthophosphate + Malonyl-CoA (R00742, EC 6.4.1.2). Catalysed by acetyl-CoA carboxylase, biotin carboxylase subunit: accC (C3L23_00305); acetyl-CoA carboxylase carboxyl transferase subunit alpha: C3L23_01505; acetyl-CoA carboxylase carboxyl transferase subunit beta: C3L23_00270; acetyl-CoA carboxylase biotin carboxyl carrier protein: accB (C3L23_00300).
2) Malonyl-CoA => Malonyl-[acyl-carrier protein]. Malonyl-CoA + Acyl-carrier protein <=> CoA + Malonyl-[acyl-carrier protein] (R01626, EC 2.3.1.39). Catalysed by [acyl-carrier-protein] S-malonyltransferase: fabD (C3L23_01700).
3) From the substrate of step 1: Acetyl-CoA => Acetyl-[acyl-carrier protein]. Reaction R01624. No gene is listed for this step.
4) Acetyl-[acyl-carrier protein] + Malonyl-[acyl-carrier protein] => Acetoacetyl-[acp]. Reaction R04355 (C3L23_01500), as in step 1 of reaction sequence 1.
- Alternative to steps 3-4: Acetyl-CoA + Malonyl-[acyl-carrier protein] => Acetoacetyl-[acp]. Acetyl-CoA + Malonyl-[acyl-carrier protein] <=> Acetoacetyl-[acp] + CoA + CO2 (R10707, EC 2.3.1.180). Catalysed by 3-oxoacyl-[acyl-carrier-protein] synthase III: C3L23_02230.

## Further reactions
- Hexadecanoic acid => Palmitoyl-CoA. ATP + Hexadecanoic acid + CoA <=> AMP + Palmitoyl-CoA + Diphosphate (R01280, EC 6.2.1.3). Catalysed by long-chain-fatty-acid---CoA ligase: C3L23_07150.
- Hexadecanoyl-[acp] => 3-Oxostearoyl-[acp]. Hexadecanoyl-[acp] + Malonyl-[acyl-carrier protein] <=> 3-Oxostearoyl-[acp] + Acyl-carrier protein + CO2 (R07762, EC 2.3.1.179). Catalysed by 3-oxoacyl-[acyl-carrier-protein] synthase II: C3L23_01500.
- 3-Oxostearoyl-[acp] => (3R)-3-Hydroxyoctadecanoyl-[acyl-carrier protein]. 3-Oxostearoyl-[acp] + NADPH + H+ <=> (3R)-3-Hydroxyoctadecanoyl-[acyl-carrier protein] + NADP+ (R07763, EC 1.1.1.100). Catalysed by 3-oxoacyl-[acyl-carrier protein] reductase: C3L23_01490.
- (3R)-3-Hydroxyoctadecanoyl-[acyl-carrier protein] => (2E)-Octadecenoyl-[acp]. (3R)-3-Hydroxyoctadecanoyl-[acyl-carrier protein] <=> (2E)-Octadecenoyl-[acp] + H2O (R07764, EC 2.3.1.-, 4.2.1.-). Catalysed by 3-hydroxyacyl-[acyl-carrier-protein] dehydratase: fabZ.
- (2E)-Octadecenoyl-[acp] => Octadecanoyl-[acyl-carrier protein]. (2E)-Octadecenoyl-[acp] + NADH + H+ <=> Octadecanoyl-[acyl-carrier protein] + NAD+ (R07765, EC 1.3.1.9). Catalysed by enoyl-[acyl-carrier protein] reductase I: C3L23_02455.

The pathway described above: Fatty acid metabolism - Nautilia sp. PV-1
KEGG pathway nap01212
Class: Pathway map

## Modules complete in this genome
- beta-Oxidation, acyl-CoA synthesis (M00086)
- Fatty acid biosynthesis, initiation (M00082)
- Fatty acid biosynthesis, elongation (M00083)
